One subsystem of 0349f526-7816-4a7d-9967-1f75dd9ff00a (blhansen/GEM_method_review), a genome-scale metabolic model of an organism or community that the file does not name: 5 reactions and 11 genes.
The model file names no subsystems; reactions are grouped by the subsystem or pathway that their identifiers have in BiGG, VMH, KEGG or MetaCyc, so a group may be only a fragment of its pathway.

reaction | equation | compartment | EC | gene rule | PMID
Phenylacetyl-CoA:L-glutamine alpha-N-phenylacetyltransferase | L-glutamine + phenylacetyl-CoA(4-) -> coenzyme A(4-) + N(2)-phenylacetyl-L-glutaminate | cytoplasm | 2.3.1.14 | - | -
phenylalanine transaminase (m) | 2-oxoglutarate(2-) + L-phenylalanine <-> L-glutamate(1-) + keto-phenylpyruvate | mitochondrion | 2.6.1.1, 2.6.1.5, 2.6.1.57 | HGNC:11573 or HGNC:4433 | -
L-Phenylalanine carboxy-lyase | H+ + L-phenylalanine -> CO2 + 2-phenylethanaminium | cytoplasm | 4.1.1.28, 4.1.1.53 | HGNC:2719 | -
Phenethylamine oxidase | H2O + dioxygen + 2-phenylethanaminium -> hydrogen peroxide + ammonium + phenylacetaldehyde | cytoplasm | 1.4.3.21, 1.4.3.22, 1.4.3.4 | HGNC:6834 or HGNC:80 or HGNC:6833 or HGNC:549 or HGNC:549 | -
Phenylacetaldehyde:NAD+ oxidoreductase Phenylalanine metabolism / Styrene degradation EC:1.2.1.5 EC:1.2.1.39 | H2O + NAD(1-) + phenylacetaldehyde -> 2 H+ + NADH(2-) + phenylacetate | cytoplasm | - | HGNC:405 or HGNC:409 or HGNC:410 or HGNC:411 | -

Genes: HGNC:6834, HGNC:80, HGNC:6833, HGNC:549, HGNC:11573, HGNC:4433, HGNC:2719, HGNC:405, HGNC:409, HGNC:410, HGNC:411

Subsystem: Phenylalanine metabolism